Gut microbiome atlas model msp_0062: Nicotinate and nicotinamide metabolism
Organism: Odoribacter splanchnicus (metagenomic species pangenome msp_0062)
14 reactions.
The model file names no subsystems; reactions are grouped by the subsystem or pathway that their identifiers have in BiGG, VMH, KEGG or MetaCyc, so a group may be only a fragment of its pathway.

1. ATP:NAD+ 2'-phosphotransferase, EC 2.7.1.23
   ATP + NAD -> NADP + ADP  (cytosol)

2. ATP:nicotinamide-nucleotide adenylyltransferase, EC 2.7.7.1, 2.7.7.18
   ATP + Nicotinamide ribonucleotide <-> NAD + PPi  (cytosol)

3. L-aspartate oxidase, EC 1.4.3.16
   O2 + L-Aspartate -> H2O2 + H+ + Iminoaspartate  (cytosol)

4. quinolinate synthase, EC 2.5.1.72
   Glycerone-phosphate + Iminoaspartate -> 2 H2O + Phosphate + H+ + Quinolinate  (cytosol)

5. Nicotinate-nucleotide:pyrophosphate phosphoribosyltransferase, EC 2.4.2.19
   CO2 + PPi + Nicotinate ribonucleotide <-> 2 H+ + PRPP + Quinolinate  (cytosol)

6. Nicotinate D-ribonucleotide:pyrophosphate phosphoribosyltransferase, EC 2.4.2.11
   PPi + Nicotinate ribonucleotide <-> H+ + PRPP + Niacin  (cytosol)

7. Nicotinate D-ribonucleoside:orthophosphate ribosyltransferase, EC 2.4.2.1
   Phosphate + Nicotinate D-ribonucleoside <-> Niacin + Ribose 1-phosphate  (cytosol)

8. N-Ribosylnicotinamide:orthophosphate ribosyltransferase, EC 2.4.2.1
   Phosphate + N-Ribosylnicotinamide <-> Nicotinamide + Ribose 1-phosphate  (cytosol)

9. Nicotinamide-D-ribonucleotide amidohydrolase, EC 3.5.1.42
   H2O + Nicotinamide ribonucleotide -> NH3 + Nicotinate ribonucleotide  (cytosol)

10. ATP:nicotinamide-nucleotide adenylyltransferase, EC 2.7.7.1, 2.7.7.18
   ATP + Nicotinate ribonucleotide <-> PPi + Deamido-NAD  (cytosol)

11. Deamido-NAD+:L-glutamine amido-ligase (AMP-forming), EC 6.3.5.1
   H2O + ATP + L-Glutamine + Deamido-NAD -> NAD + PPi + AMP + L-Glutamate  (cytosol)

12. Nicotinate D-ribonucleotide phosphohydrolase, EC 3.1.3.5
   H2O + Nicotinate ribonucleotide -> Phosphate + H+ + Nicotinate D-ribonucleoside  (cytosol)

13. Nicotinamide ribonucleotide phosphohydrolase, EC 3.1.3.5
   H2O + Nicotinamide ribonucleotide -> Phosphate + H+ + N-Ribosylnicotinamide  (cytosol)

14. N-Ribosylnicotinamide ribohydrolase, EC 3.2.2.1
   H2O + N-Ribosylnicotinamide -> H+ + D-Ribose + Nicotinamide  (cytosol)